P1_A3 (Mvgnu/glyclact): Secondary transporters
Organism: an organism or community that the file does not name
6 reactions and 5 genes.
The model file names no subsystems; reactions are grouped by the subsystem or pathway that their identifiers have in BiGG, VMH, KEGG or MetaCyc, so a group may be only a fragment of its pathway.

- Chorismate [extracellular space] + H+ [extracellular space] → Chorismate [cytosol] + H+ [cytosol]. Chorismate transport inout via proton symport, no gene assigned. MetaNetX MNXR96710.
- 2-Dehydro-3-deoxy-D-gluconate [extracellular space] + H+ [extracellular space] → 2-Dehydro-3-deoxy-D-gluconate [cytosol] + H+ [cytosol]. 2-dehydro-3-deoxy-D-gluconate transport via proton symport, reversible, encoded by LPDLLENK_02683. Rhea 29943, 29944; MetaNetX MNXR138207.
- H+ [extracellular space] + L-Malate [cytosol] → H+ [cytosol] + L-Malate [extracellular space]. MALt3r, encoded by LPDLLENK_03777.
- H+ [extracellular space] + Sodium [extracellular space] → H+ [cytosol] + Sodium [cytosol]. NAt6, encoded by LPDLLENK_02763.
- L-Aspartate [extracellular space] + Sodium [extracellular space] → L-Aspartate [cytosol] + Sodium [cytosol]. Major Facilitator(MFS) TCDB:2.A.18.6.3, encoded by LPDLLENK_01149. MetaNetX MNXR96086.
- Sodium [extracellular space] + Phosphate [extracellular space] → Sodium [cytosol] + Phosphate [cytosol]. Major Facilitator(MFS) TCDB:2.A.1.14.6, encoded by LPDLLENK_03167. MetaNetX MNXR102849.